One subsystem of 07_14_2015_model (marichards/methanococcus), a genome-scale metabolic model of an organism or community that the file does not name: 27 reactions and 19 genes.

- NADP + Precorrin_6B <=> H + Precorrin_6A + NADPH in the cytosol. precorrin-6Y:NADP+ oxidoreductase (EC 1.3.1.54), encoded by mmp0599.
- Dimethylbenzimidazole + Nicotinate_ribonucleotide <=> H + Niacin + alpha-Ribazole_5'-phosphate in the cytosol. Nicotinate-nucleotide:dimethylbenzimidazole (EC 2.4.2.21), encoded by mmp0338.
- H2O + alpha-Ribazole_5'-phosphate => H + Phosphate + alpha-Ribazole in the cytosol. alpha-ribazole 5-phosphate phosphatase (EC 3.1.3.73), no gene assigned.
- Sirohydrochlorin + Co2 + H2 <=> Cobalt-precorrin_2 in the cytosol. sirohydrochlorin cobalt-lyase (EC 4.99.1.3), encoded by mmp0164.
- S-Adenosyl-L-methionine + Cobalt-precorrin_2 <=> H + S-Adenosyl-homocysteine + Cobalt-precorrin_3 in the cytosol. S-adenosyl-L-methionine:cobalt-factor-II C20-methyltransferase (EC 2.1.1.151), encoded by mmp0319.
- S-Adenosyl-L-methionine + Cobalt-precorrin_3 <=> H + S-Adenosyl-homocysteine + Cobalt-precorrin_4 in the cytosol. precorrin-3B C17-methyltransferase (EC 2.1.1.131), encoded by mmp0953.
- S-Adenosyl-L-methionine + Cobalt-precorrin_4 <=> Cobalt-precorrin_5 + S-Adenosyl-homocysteine in the cytosol. cobalt-precorrin-4 methyltransferase (EC 2.1.1.133), encoded by mmp1662.
- H2O + Cobalt-precorrin_5 <=> H + Cobalt-precorrin_5B + Acetaldehyde in the cytosol. rxn07586 (EC 3.7.1.12), encoded by mmp1591.
- Cobalt-precorrin_5B + S-Adenosyl-L-methionine <=> H + S-Adenosyl-homocysteine + Cobalt-precorrin_6 in the cytosol. rxn07587 (EC 2.1.1.195), encoded by mmp1203.
- H + NADPH + Cobalt-precorrin_6 <=> NADP + Cobalt-precorrin_6B in the cytosol. precorrin-6A reductase (EC 1.3.1.54), encoded by mmp0599.
- S-Adenosyl-L-methionine + Cobalt-precorrin_6B <=> H + S-Adenosyl-homocysteine + Cobalt-precorrin_7 in the cytosol. rxn07588 (EC 2.1.1.-, 2.1.1.132), encoded by mmp1227.
- S-Adenosyl-L-methionine + Cobalt-precorrin_7 <=> CO2 + S-Adenosyl-homocysteine + Cobalt-precorrin_8 in the cytosol. rxn07589 (EC 2.1.1.196), encoded by mmp1221.
- Cobalt-precorrin_8 <=> Cobyrinate in the cytosol. precorrin-8X methylmutase (EC 5.4.1.2), encoded by mmp0330.
- 2 H2O + 2 ATP + 2 L-Glutamine + Cobyrinate <=> 2 H + 2 Phosphate + 2 ADP + 2 L-Glutamate + Cob(II)yrinate_diamide in the cytosol. rxn06979 (EC 6.3.1.-), encoded by mmp1478 or mmp1477 or mmp0028.
- 2 Cob(II)yrinate_diamide + FMNH2 => 2 H + FMN + 2 Cob(I)yrinate_diamide in the cytosol. cob(II)yrinic acid-a,c-diamide:FMN oxidoreductase (EC 1.16.8.1), encoded by mmp0115.
- H2O + 2 ATP + 2 L-Glutamine + Hydrogenobyrinate <=> 2 ADP + PPi + 2 L-Glutamate + Hydrogenobyrinate_diamide in the cytosol. Hydrogenobyrinate  <=> Hydrogenobyrinate a,c diamide, encoded by mmp1478 or mmp1477 or mmp0028.
- H + Precorrin_2 + S-Adenosyl-L-methionine <=> S-Adenosyl-homocysteine + Precorrin_3A in the cytosol. S-Adenosyl-L-methionine:precorrin-4 C20-methyltransferase (EC 2.1.1.130), encoded by mmp0319.
- Precorrin_6B + 2 S-Adenosyl-L-methionine <=> 2 H + CO2 + 2 S-Adenosyl-homocysteine + Precorrin_8 in the cytosol. S-Adenosyl-L-methionine:1-precorrin-6Y C5,15-methyltransferase (EC 2.1.1.132), encoded by mmp1227 or mmp1221.
- S-Adenosyl-L-methionine + Precorrin_4 <=> H + S-Adenosyl-homocysteine + Precorrin_5 in the cytosol. S-adenosyl-L-methionine:precorrin-4 C11 methyltransferase (EC 2.1.1.133), encoded by mmp1662.
- 2 S-Adenosyl-L-methionine + UroporphyrinogenIII <=> 2 H + 2 S-Adenosyl-homocysteine + Precorrin_2 in the cytosol. S-Adenosyl-L-methionine:uroporphyrin-III C-methyltransferase (EC 2.1.1.107), encoded by mmp0966.
- S-Adenosyl-L-methionine + Precorrin_3B <=> 2 H + S-Adenosyl-homocysteine + Precorrin_4 in the cytosol. S-Adenosyl-L-methionine:precorrin-3B C17-methyltransferase (EC 2.1.1.131), encoded by mmp0953.
- H + L-Threonine_phosphate => CO2 + R-1-Aminopropan-2-yl_phosphate in the cytosol. L-threonine-O-3-phosphate carboxy-lyase (EC 4.1.1.81), encoded by mmp0231.
- ATP + H2 + Cobinamide => 2 H + Triphosphate + Adenosyl_cobinamide in the cytosol. ATP:cobinamide Cobeta-adenosyltransferase (EC 2.5.1.17), no gene assigned.
- ATP + Adenosyl_cobinamide => H + ADP + Adenosyl_cobinamide_phosphate in the cytosol. Adenosyl cobinamide kinase (EC 2.7.1.156), no gene assigned.
- H + GTP + Adenosyl_cobinamide_phosphate => PPi + Adenosylcobinamide-GDP in the cytosol. Adenosyl cobinamide phosphate guanyltransferase (EC 2.7.7.62), no gene assigned.
- H + Phosphate + ADP + Adenosyl_cobinamide => ATP + Adenosylcobyric_acid + 1-Aminopropan-2-ol in the cytosol. adenosylcobyric acid:(R)-1-aminopropan-2-ol ligase (ADP-forming) (EC 6.3.1.10), encoded by mmp0951.
- 4 H2O + 4 ATP + 4 L-Glutamine + Adenosyl_cobyrinate_diamide => 4 H + 4 Phosphate + 4 ADP + 4 L-Glutamate + Adenosylcobyric_acid in the cytosol. adenosylcobyric acid synthase (glutamine-hydrolysing) (EC 6.3.5.10), encoded by mmp1215.

Subsystem: Coenzyme B12 Biosynthesis